Cardiolipin Biosynthesis CL(i-14:0/18:2(9Z,11Z)/21:0/25:0) (PW244033)

Organism: Homo sapiens
Category: Metabolic

Summary:
Cardiolipin (CL) is an important component of the inner mitochondrial membrane where it constitutes about 20% of the total lipid composition. It is essential for the optimal function of numerous enzymes that are involved in mitochondrial energy metabolism (Wikipedia). Cardiolipin biosynthesis occurs mainly in the mitochondria, but there also exists an alternative synthesis route for CDP-diacylglycerol that takes place in the endoplasmic reticulum. This second route may supplement this pathway. All membrane-localized enzymes are coloured dark green in the image. First, dihydroxyacetone phosphate (or glycerone phosphate) from glycolysis is used by the cytosolic enzyme glycerol-3-phosphate dehydrogenase [NAD(+)] to synthesize sn-glycerol 3-phosphate. Second, the mitochondrial outer membrane enzyme glycerol-3-phosphate acyltransferase esterifies an acyl-group to the sn-1 position of sn-glycerol 3-phosphate to form 1-acyl-sn-glycerol 3-phosphate (lysophosphatidic acid or LPA). Third, the enzyme 1-acyl-sn-glycerol-3-phosphate acyltransferase converts LPA into phosphatidic acid (PA or 1,2-diacyl-sn-glycerol 3-phosphate) by esterifying an acyl-group to the sn-2 position of the glycerol backbone. PA is then transferred to the inner mitochondrial membrane to continue cardiolipin synthesis. Fourth, magnesium-dependent phosphatidate cytidylyltransferase catalyzes the conversion of PA into CDP-diacylglycerol. Fifth, CDP-diacylglycerol--glycerol-3-phosphate 3-phosphatidyltransferase synthesizes phosphatidylglycerophosphate (PGP). Sixth, phosphatidylglycerophosphatase and protein-tyrosine phosphatase dephosphorylates PGP to form phosphatidylglycerol (PG). Last, cardiolipin synthase catalyzes the synthesis of cardiolipin by transferring a phosphatidyl group from a second CDP-diacylglycerol to PG. It requires a divalent metal cation cofactor.

Reactions among these elements:
1. Dihydroxyacetone phosphate + NADH => Glycerol 3-phosphate + NAD; catalyst: Glycerol-3-phosphate dehydrogenase [NAD(+)], cytoplasmic (GPD1)
2. Isotetradecanoyl-CoA + Glycerol 3-phosphate => Coenzyme A + LysoPA(i-14:0/0:0); catalyst: Glycerol-3-phosphate acyltransferase (GPAM)

Proteins:
Glycerol-3-phosphate dehydrogenase [NAD(+)], cytoplasmic (GPD1, P21695); 1-Acyl-sn-glycerol-3-phosphate acyltransferase epsilon (AGPAT5, Q9NUQ2); Phosphatidate cytidylyltransferase 2 (CDS2, O95674); CDP-diacylglycerol--glycerol-3-phosphate 3-phosphatidyltransferase, mitochondrial (PGS1, Q32NB8); Phosphatidylglycerophosphatase and protein-tyrosine phosphatase 1 (PTPMT1, Q8WUK0); Cardiolipin synthase (CRLS1, Q9UJA2); Glycerol-3-phosphate acyltransferase

Genes in the diagram:
GPAM

Metabolites:
(9Z,11Z)-Octadecadienoyl-CoA; CDP-DG(i-14:0/18:2(9Z,11Z)); Coenzyme A; Cytidine monophosphate; Cytidine triphosphate; Dihydroxyacetone phosphate; Glycerol 3-phosphate; Hydrogen Ion; Isotetradecanoyl-CoA; LysoPA(i-14:0/0:0); NAD; NADH; PG(16:0/16:0); Phosphate; Pyrophosphate; Water

References:
PMID 16678169, PMID 21173190, PMID 22409430, PMID 18238778, PMID 16460752